One subsystem of kegg_model (ArnaudBelcour/kegg2bipartitegraph), a genome-scale metabolic model of an organism or community that the file does not name: 7 reactions and 8 genes.

- 4-Imidazolone-5-propanoate + H2O => N-Formimino-L-glutamate in the cytosol. 4-imidazolone-5-propanoate amidohydrolase, encoded by K01468.
- N-Formimino-L-glutamate + H2O => N-Formyl-L-glutamate + Ammonia in the cytosol. N-formimino-L-glutamate iminohydrolase, encoded by K05603.
- N-Formyl-L-glutamate + H2O => Formate + L-Glutamate in the cytosol. N-formyl-L-glutamate amidohydrolase, encoded by K01458.
- 5-Formiminotetrahydrofolate + L-Glutamate => Tetrahydrofolate + N-Formimino-L-glutamate in the cytosol. 5-formiminotetrahydrofolate:L-glutamate N-formiminotransferase, encoded by K00603 or K13990.
- N-Formimino-L-glutamate + H2O => L-Glutamate + Formamide in the cytosol. N-formimino-L-glutamate formiminohydrolase, encoded by K01479.
- L-Histidine => Urocanate + Ammonia in the cytosol. L-histidine ammonia-lyase (urocanate-forming), encoded by K01745.
- 4-Imidazolone-5-propanoate => Urocanate + H2O in the cytosol. 4,5-dihydro-4-oxo-5-imidazolepropanoate hydro-lyase, encoded by K01712.

Subsystem: Histidine degradation, histidine => N-formiminoglutamate => glutamate